# Cardiolipin Biosynthesis CL(18:2(9Z,12Z)/16:1(9Z)/22:5(7Z,10Z,13Z,16Z,19Z)/22:5(4Z,7Z,10Z,13Z,16Z)) (SMP0029307, PW030184)

Organism: Homo sapiens
Category: Metabolic

## Description
Cardiolipin (CL) is an important component of the inner mitochondrial membrane where it constitutes about 20% of the total lipid composition. It is essential for the optimal function of numerous enzymes that are involved in mitochondrial energy metabolism. (Wikipedia) Cardiolipin biosynthesis occurs mainly in the mitochondria, but there also exists an alternative synthesis route for CDP-diacylglycerol that takes place in the endoplasmic reticulum. This second route may supplement this pathway. All membrane-localized enzymes are coloured dark green in the image. First, dihydroxyacetone phosphate (or glycerone phosphate) from glycolysis is used by the cytosolic enzyme glycerol-3-phosphate dehydrogenase [NAD(+)] to synthesize sn-glycerol 3-phosphate. Second, the mitochondrial outer membrane enzyme glycerol-3-phosphate acyltransferase esterifies an acyl-group to the sn-1 position of sn-glycerol 3-phosphate to form 1-acyl-sn-glycerol 3-phosphate (lysophosphatidic acid or LPA). Third, the enzyme 1-acyl-sn-glycerol-3-phosphate acyltransferase converts LPA into phosphatidic acid (PA or 1,2-diacyl-sn-glycerol 3-phosphate) by esterifying an acyl-group to the sn-2 position of the glycerol backbone. PA is then transferred to the inner mitochondrial membrane to continue cardiolipin synthesis. Fourth, magnesium-dependent phosphatidate cytidylyltransferase catalyzes the conversion of PA into CDP-diacylglycerol. Fifth, CDP-diacylglycerol--glycerol-3-phosphate 3-phosphatidyltransferase synthesizes phosphatidylglycerophosphate (PGP). Sixth, phosphatidylglycerophosphatase and protein-tyrosine phosphatase dephosphorylates PGP to form phosphatidylglycerol (PG). Last, cardiolipin synthase catalyzes the synthesis of cardiolipin by transferring a phosphatidyl group from a second CDP-diacylglycerol to PG. It requires a divalent metal cation cofactor.

## Reactions and transport
1. NADH + Dihydroxyacetone phosphate + Hydrogen Ion => NAD + Glycerol 3-phosphate; catalyst: Glycerol-3-phosphate dehydrogenase [NAD(+)], cytoplasmic (GPD1)
2. Linoleoyl-CoA + Glycerol 3-phosphate => Coenzyme A + LPA(18:2(9Z,12Z)/0:0); catalyst: Glycerol-3-phosphate acyltransferase 1, mitochondrial (GPAM)
3. LPA(18:2(9Z,12Z)/0:0) + Palmitoleyl-CoA => Coenzyme A + PA(18:2(9Z,12Z)/16:1(9Z)); catalyst: 1-acyl-sn-glycerol-3-phosphate acyltransferase epsilon (AGPAT5)
4. Cytidine triphosphate + PA(18:2(9Z,12Z)/16:1(9Z)) => CDP-DG(18:2(9Z,12Z)/16:1(9Z)) + Pyrophosphate; catalyst: Phosphatidate cytidylyltransferase 2 (CDS2); EC 2.7.7.41
5. CDP-DG(18:2(9Z,12Z)/16:1(9Z)) + Glycerol 3-phosphate => Cytidine monophosphate + PGP(18:2(9Z,12Z)/16:1(9Z)); catalyst: CDP-diacylglycerol--glycerol-3-phosphate 3-phosphatidyltransferase, mitochondrial (PGS1); EC 2.7.8.5
6. Water + PGP(18:2(9Z,12Z)/16:1(9Z)) => PG(18:2(9Z,12Z)/16:1(9Z)) + Phosphate; catalyst: Phosphatidylglycerophosphatase and protein-tyrosine phosphatase 1 (PTPMT1)
7. PG(18:2(9Z,12Z)/16:1(9Z)) + CDP-DG(22:5(7Z,10Z,13Z,16Z,19Z)/22:5(4Z,7Z,10Z,13Z,16Z)) => CL(18:2(9Z,12Z)/16:1(9Z)/22:5(7Z,10Z,13Z,16Z,19Z)/22:5(4Z,7Z,10Z,13Z,16Z)) + Cytidine monophosphate; catalyst: Cardiolipin synthase (CRLS1)

## Linked pathways
Glycolysis via Dihydroxyacetone phosphate

## Proteins
Phosphatidate cytidylyltransferase 2 (CDS2, O95674); Cardiolipin synthase (CRLS1, Q9UJA2); CDP-diacylglycerol--glycerol-3-phosphate 3-phosphatidyltransferase, mitochondrial (PGS1, Q32NB8); Glycerol-3-phosphate acyltransferase 1, mitochondrial (GPAM, Q9HCL2); Glycerol-3-phosphate dehydrogenase [NAD(+)], cytoplasmic (GPD1, P21695); Phosphatidylglycerophosphatase and protein-tyrosine phosphatase 1 (PTPMT1, Q8WUK0); 1-acyl-sn-glycerol-3-phosphate acyltransferase epsilon (AGPAT5, Q9NUQ2)

## Metabolites
CDP-DG(18:2(9Z,12Z)/16:1(9Z)); CDP-DG(22:5(7Z,10Z,13Z,16Z,19Z)/22:5(4Z,7Z,10Z,13Z,16Z)); CL(18:2(9Z,12Z)/16:1(9Z)/22:5(7Z,10Z,13Z,16Z,19Z)/22:5(4Z,7Z,10Z,13Z,16Z)); Coenzyme A; Cytidine monophosphate; Cytidine triphosphate; Dihydroxyacetone phosphate; Glycerol 3-phosphate; Hydrogen Ion; LPA(18:2(9Z,12Z)/0:0); Linoleoyl-CoA; NAD; NADH; PA(18:2(9Z,12Z)/16:1(9Z)); PG(18:2(9Z,12Z)/16:1(9Z)); PGP(18:2(9Z,12Z)/16:1(9Z)); Palmitoleyl-CoA; Phosphate; Pyrophosphate; Water

## References
PMID 16678169, PMID 21173190, PMID 22409430, PMID 18238778, PMID 16460752, PMID 24549054, PMID 7772607, PMID 14702039, PMID 17974005